# Cardiolipin Biosynthesis CL(10:0/14:1(11Z)/15:0/25:0) (PW004299)

Organism: Saccharomyces cerevisiae S288C
Source: YMDB

## Proteins
Probable 1-acyl-sn-glycerol-3-phosphate acyltransferase (SLC1, YDL052C, P33333); Glycerol-3-phosphate O-acyltransferase 1 (GPT1, YBL011W, P32784); Glycerol-3-phosphate O-acyltransferase 2 (GPT2, YKR067W, P36148); Lysophospholipid acyltransferase (ALE1, YOR175C, Q08548); CDP-diacylglycerol--glycerol-3-phosphate 3-phosphatidyltransferase (PGS1, YCL004W, P25578); Phosphatidate cytidylyltransferase (CDS1, YBR029C, P38221); Cardiolipin synthase (CRD1, YDL142C, Q07560); Lipase 5 (TGL5, YOR081C, Q12043); Lipase 4 (TGL4, YKR089C, P36165); Phosphatidylglycerophosphatase GEP4, mitochondrial (GEP4, YHR100C, P38812); Taz1p (N1NWI7); Cld1p (N1P9W4); Mitochondrial distribution and morphology protein 35 (MDM35, YKL053C-A, O60200); Mitochondrial distribution and morphology protein 10 (MDM10, YAL010C, P18409); Maintenance of mitochondrial morphology protein 1 (MMM1, YLL006W, P41800); Mitochondrial distribution and morphology protein 34 (MDM34, YGL219C, P53083); Phosphatidate cytidylyltransferase, mitochondrial (TAM41, YGR046W, P53230); Protein UPS1, mitochondrial (UPS1, YLR193C, Q05776); Lysophosphatidic acid:oleoyl-CoA acyltransferase 1 (LOA1, YPR139C, Q06508); Mitochondrial distribution and morphology protein 12 (MDM12, YOL009C, Q92328)

## Metabolites
Coenzyme A; Glycerol 3-phosphate; Pyrophosphate; LPA(16:0/0:0); Cytidine triphosphate; Palmityl-CoA; Dihydroxyacetone phosphate; Cytidine monophosphate; NADPH; NADP; hexadec-2-enoyl-CoA; palmitoyl-CoA; hydron; water; phosphate; PA(16:0/16:1(9Z)); CL(10:0/14:1(11Z)/15:0/25:0); 1-MLCL(0:0/16:0/16:0/16:0); 2-MLCL(16:0/16:0/16:0/0:0); CDP-DG(10:0/14:1(11Z)); CDP-DG(15:0/25:0); PA(10:0/14:1(11Z)); PGP(16:0/16:0); PG(16:0/16:0); Glycerone phosphate

## Reactions of these enzymes among the pathway's metabolites
1. PA(10:0/14:1(11Z)) + Hydrogen Ion + Cytidine triphosphate => Pyrophosphate + CDP-DG(10:0/14:1(11Z)); enzyme: Phosphatidate cytidylyltransferase (CDS1), Phosphatidate cytidylyltransferase, mitochondrial (TAM41)
2. CDP-DG(10:0/14:1(11Z)) + Glycerol 3-phosphate => PGP(16:0/16:0) + Hydrogen Ion + Cytidine monophosphate; enzyme: CDP-diacylglycerol--glycerol-3-phosphate 3-phosphatidyltransferase (PGS1)
3. PGP(16:0/16:0) + water => phosphate + PG(16:0/16:0); enzyme: Phosphatidylglycerophosphatase GEP4, mitochondrial (GEP4)
4. PG(16:0/16:0) + CDP-DG(15:0/25:0) => Cytidine monophosphate + Hydrogen Ion + CL(10:0/14:1(11Z)/15:0/25:0); enzyme: Cardiolipin synthase (CRD1)
5. CL(10:0/14:1(11Z)/15:0/25:0) => 1-MLCL(0:0/16:0/16:0/16:0); enzyme: Cld1p (N1P9W4)
6. 2-MLCL(16:0/16:0/16:0/0:0) => CL(10:0/14:1(11Z)/15:0/25:0); enzyme: Taz1p (N1NWI7)